Unassigned in Propionibacterium avidum 44067
Subsystem of AGORA 1.03 Propionibacterium avidum 44067, a genome-scale metabolic model of Propionibacterium avidum 44067. It holds 5 reactions and 3 genes.

1. Propanoate:CoA ligase (AMP-forming) irreversible (r0318i)
   ATP + H+ + propionate → Propinol adenylate + Diphosphate  (cytosol)
   Genes: g.30858.CDS.1609

2. Propinol Adenylate:Coa Ligase (AMP-Forming) Ec:6.2.1.17 Ec:6.2.1.1 (r0220)
   Propinol adenylate + CoA ⇌ AMP + H+ + Propanoyl-CoA  (cytosol)
   Genes: g.30858.CDS.1609

3. ATP:(R)-Glycerate 3-Phosphotransferase Ec:2.7.1.31 (r0339)
   ATP + D-glycerate → 3-Phospho-D-glycerate + ADP + H+  (cytosol)
   Genes: g.30858.CDS.2003

4. Isocitrate:NADP+ Oxidoreductase (Decarboxylating) Ec:1.1.1.42 (r0422)
   Isocitrate + NADP+ ⇌ oxalatosuccinate(3-) + H+ + NADPH  (cytosol)
   Genes: g.30858.CDS.972

5. Oxalosuccinate:NADP+ Oxidoreductase (Decarboxylating) Ec:1.1.1.42 (r0082)
   oxalatosuccinate(3-) + H+ → 2-Oxoglutarate + CO2  (cytosol)
   Genes: g.30858.CDS.972

Genes: g.30858.CDS.972, g.30858.CDS.1609, g.30858.CDS.2003